SGB_006 (petemeng/metagenomics-best-practices): genome-scale metabolic model of an organism or community that the file does not name (continued)
- UDP-alpha-D-galactose biosynthesis: 3, 3
- L-threonine degradation II: 3, 3
- ectoine biosynthesis: 3, 5
- norspermidine biosynthesis: 3, 5
- dipicolinate biosynthesis: 3, 5
- assimilatory sulfate reduction II: 3, 3
- thiamine diphosphate biosynthesis II (Bacillus): 3, 2
- thiamine diphosphate biosynthesis I (E. coli): 3, 2
- L-homocysteine biosynthesis: 3, 5
- S-methyl-5-thio-alpha-D-ribose 1-phosphate degradation II: 3, 5
- S-methyl-5-thio-alpha-D-ribose 1-phosphate degradation III: 3, 5
- myo-inositol degradation I: 3, 1
- 1,2-dichloroethane degradation: 3, 5
- D-sorbitol degradation I: 3, 0
- sucrose degradation VII (sucrose 3-dehydrogenase): 3, 0
- sucrose degradation I (sucrose phosphotransferase): 3, 0
- CMP-legionaminate biosynthesis I: 3, 3
- ammonia oxidation I (aerobic): 3, 1
- putrescine degradation I: 3, 8
- putrescine degradation IV: 3, 8
- 2,4-dinitrotoluene degradation: 3, 3
- pyruvate fermentation to propanoate II (acrylate pathway): 3, 2
- reductive acetyl coenzyme A pathway I (homoacetogenic bacteria): 3, 2
- formate assimilation into 5,10-methylenetetrahydrofolate: 3, 2
- Entner-Doudoroff shunt: 3, 4
- D-galacturonate degradation I: 3, 4
- D-fructuronate degradation: 3, 4
- D-glucosaminate degradation: 3, 4
- pyrimidine ribonucleosides salvage III: 3, 3
- L-alanine biosynthesis I: 3, 3
- L-valine degradation III (oxidative Stickland reaction): 3, 3
- PWY-8184: 3, 3
- L-leucine degradation V (oxidative Stickland reaction): 3, 3
- mono-trans, poly-cis decaprenyl phosphate biosynthesis: 3, 1
- D-arabinose degradation I: 3, 6
- L-threonine biosynthesis: 3, 2
- L-serine biosynthesis I: 3, 1
- CMP-8-amino-3,8-dideoxy-D-manno-octulosonate biosynthesis: 3, 1
- maltose degradation: 3, 1
- trehalose biosynthesis IV: 3, 1
- spermidine biosynthesis I: 3, 1
- N-acetyl-D-galactosamine degradation: 3, 1
- D-galactosamine and N-acetyl-D-galactosamine degradation: 3, 1
- thiamine diphosphate biosynthesis III (Staphylococcus): 3, 7
- thiamine salvage IV (yeast): 3, 7
- 4-coumarate degradation (anaerobic): 3, 6
- 4-coumarate degradation (aerobic): 3, 6
- trans-caffeate degradation (aerobic): 3, 6
- glycine betaine biosynthesis II (Gram-positive bacteria): 3, 8
- 1,4-dichlorobenzene degradation: 3, 7
- gamma-hexachlorocyclohexane degradation: 3, 7
- resorcinol degradation: 3, 7
- pentachlorophenol degradation: 3, 7
- 4-nitrophenol degradation II: 3, 7
- 4-sulfocatechol degradation: 3, 7
- 3,5-dichlorocatechol degradation: 3, 7
- 4-chlorocatechol degradation: 3, 7
- 3-chlorocatechol degradation I (ortho): 3, 7
- 4,5-dichlorocatechol degradation: 3, 7
- 3,4,6-trichlorocatechol degradation: 3, 7
- chlorosalicylate degradation: 3, 7
- 2,4,6-trichlorophenol degradation: 3, 7
- 3-chlorocatechol degradation II (ortho): 3, 7
- 2,4,5-trichlorophenoxyacetate degradation: 3, 7
- 4-aminophenol degradation: 3, 7
- gamma-resorcylate degradation II: 3, 7
- gamma-resorcylate degradation I: 3, 7
- biotin biosynthesis from 8-amino-7-oxononanoate I: 3, 4
- 3,8-divinyl-chlorophyllide a biosynthesis II (anaerobic): 3, 2
- heme b biosynthesis IV (Gram-positive bacteria): 3, 2
- L-selenocysteine biosynthesis I (bacteria): 3, 3
- proline to cytochrome bo oxidase electron transfer: 3, 8
- phosphinothricin tripeptide biosynthesis: 3, 1
- phosalacine biosynthesis: 3, 1
- parathion degradation: 3, 1
- methyl parathion degradation: 3, 1
- paraoxon degradation: 3, 1
- chlorpyrifos degradation: 3, 1
- benzoyl-CoA degradation III (anaerobic): 3, 4
- nonaprenyl diphosphate biosynthesis I: 3, 1
- plastoquinol-9 biosynthesis II: 3, 2
- vanillin and vanillate degradation I: 3, 3
- vanillin and vanillate degradation II: 3, 3
- menaquinol-8 biosynthesis: 3, 1
- menaquinol-7 biosynthesis: 3, 1
- menaquinol-9 biosynthesis: 3, 1
- menaquinol-6 biosynthesis: 3, 1
- menaquinol-10 biosynthesis: 3, 1
- menaquinol-11 biosynthesis: 3, 1
- menaquinol-12 biosynthesis: 3, 1
- menaquinol-13 biosynthesis: 3, 1
- menaquinol-4 biosynthesis I: 3, 1
- protein S-nitrosylation and denitrosylation: 3, 1
- kojibiose degradation: 3, 1
- thioredoxin pathway: 3, 1
- mupirocin biosynthesis: 3, 6
- phospholipases: 3, 1
- choline biosynthesis III: 3, 1
- glutathione-glutaredoxin redox reactions: 3, 0
- tRNA-uridine 2-thiolation and selenation (bacteria): 3, 3
- molybdopterin biosynthesis: 3, 4
- PPI-HYD: 2, 1
- pyruvate fermentation to acetoin III: 2, 4
- thiosulfate oxidation I (to tetrathionate): 2, 4
- NA-F0F1ATPSYN: 2, 3
- PI-ABC-TRANS: 2, 7
- poly(ribitol phosphate) wall teichoic acid biosynthesis I (B. subtilis): 2, 4
- poly(ribitol phosphate) wall teichoic acid biosynthesis II (S. aureus): 2, 4
- poly(3-O-beta-D-glucopyranosyl-N-acetylgalactosamine 1-phosphate) wall teichoic acid biosynthesis: 2, 4
- molybdenum cofactor biosynthesis: 2, 5
- arsenate detoxification I: 2, 7
- poly(glycerol phosphate) wall teichoic acid biosynthesis: 2, 4
- NAD biosynthesis III (from nicotinamide): 2, 1
- NAD salvage pathway IV (from nicotinamide riboside): 2, 1
- flavin biosynthesis IV (mammalian): 2, 1
- L-methionine degradation I (to L-homocysteine): 2, 1
- S-adenosyl-L-methionine biosynthesis: 2, 1
- adenosine nucleotides degradation III: 2, 1
- L-rhamnose degradation II: 2, 4
- L-lactaldehyde degradation (aerobic): 2, 4
- reductive monocarboxylic acid cycle: 2, 1
- L-malate degradation II: 2, 6
- L-serine degradation: 2, 1
- 2-aminoethylphosphonate degradation I: 2, 1
- 2-hydroxypenta-2,4-dienoate degradation: 2, 1
- triethylamine degradation: 2, 1
- sulfoacetaldehyde degradation IV: 2, 1
- acetate and ATP formation from acetyl-CoA II: 2, 1
- L-glutamate biosynthesis II: 2, 4
- L-glutamate degradation X: 2, 4
- L-arabinose degradation III: 2, 8
- teichuronic acid biosynthesis (B. subtilis 168): 2, 5
- glycine degradation (Stickland reaction): 2, 2
- 6-hydroxymethyl-dihydropterin diphosphate biosynthesis III (Chlamydia): 2, 2
- aminopropylcadaverine biosynthesis: 2, 2
- oxalate degradation III: 2, 4
- spermidine biosynthesis II: 2, 4
- PWY-6559-2: 2, 4
- grixazone biosynthesis: 2, 4
- L-methionine biosynthesis IV: 2, 4
- cremeomycin biosynthesis: 2, 4
- L-asparagine biosynthesis I: 2, 1
- arginomycin biosynthesis: 2, 1
- blasticidin S biosynthesis: 2, 1
- dissimilatory sulfate reduction I (to hydrogen sufide)): 2, 2
- sulfite oxidation III: 2, 2
- selenate reduction: 2, 2
- 5,6-dimethylbenzimidazole biosynthesis I (aerobic): 2, 1
- L-arginine degradation IV (arginine decarboxylase/agmatine deiminase pathway): 2, 3
- putrescine biosynthesis II: 2, 3
- trans-cinnamoyl-CoA biosynthesis: 2, 2
- pyruvate fermentation to lactate: 2, 1
- 4-hydroxyphenylacetate degradation: 2, 6
- glycine biosynthesis IV: 2, 1
- urea degradation I: 2, 3
- PWY3: 2, 3
- glycine biosynthesis I: 2, 1
- anthranilate degradation III (anaerobic): 2, 1
- 2-heptyl-3-hydroxy-4(1H)-quinolone biosynthesis: 2, 1
- 4-hydroxy-2(1H)-quinolone biosynthesis: 2, 1
- aurachin RE biosynthesis: 2, 1
- aurachin A, B, C and D biosynthesis: 2, 1
- PRPP biosynthesis: 2, 1
- ribose phosphorylation: 2, 1
- RIB5PISOM-RXN-PWY: 2, 2
- GAPDHSYNEC-RXN-PWY: 2, 4
- D-galactonate degradation: 2, 2
- L-tryptophan biosynthesis: 2, 4
- TRPSYN-PWY2: 2, 4
- lactose degradation III: 2, 1
- guanine and guanosine salvage III: 2, 1
- tetrahydromethanopterin biosynthesis: 2, 1
- nicotinate degradation III: 2, 1
- mevalonate degradation: 2, 1
- S-methyl-5'-thioadenosine degradation II: 2, 1
- 5'-deoxyadenosine degradation I: 2, 1
- aminopropanol phosphate biosynthesis II: 2, 3
- pentose phosphate pathway (partial): 2, 1
- 2-deoxy-D-glucose 6-phosphate degradation: 2, 2
- trehalose degradation VI (periplasmic): 2, 0
- tetrahydrofolate salvage from 5,10-methenyltetrahydrofolate: 2, 2
- trans, trans-farnesyl diphosphate biosynthesis: 2, 1
- L-tyrosine biosynthesis II: 2, 5
- L-tyrosine biosynthesis III: 2, 5
- 4-aminobenzoate biosynthesis: 2, 5
- methylglyoxal degradation I: 2, 3
- 3-dehydroquinate biosynthesis I: 2, 4
- propanoyl CoA degradation I: 2, 2
- N-acetylglucosamine degradation I: 2, 1
- L-lysine degradation IV: 2, 10
- glycerol degradation III: 2, 3
- quinate degradation II: 2, 1
- biotin biosynthesis from 8-amino-7-oxononanoate II: 2, 2
- biotin biosynthesis from 8-amino-7-oxononanoate III: 2, 2
- lactose and galactose degradation I: 2, 1
- indolmycin biosynthesis: 2, 1
- 4-nitrotoluene degradation II: 2, 2
- 4-chloronitrobenzene degradation: 2, 2
- 2-amino-3-carboxymuconate semialdehyde degradation to 2-hydroxypentadienoate: 2, 2
- 2-aminophenol degradation: 2, 2
- Kdo transfer to lipid IVA I: 2, 1
- Kdo transfer to lipid IVA (P. putida): 2, 1
- Kdo transfer to lipid IVA (P. gingivalis): 2, 1
- Kdo transfer to lipid IVA (generic): 2, 1
- Kdo transfer to lipid IVA (Brucella): 2, 1
- Kdo transfer to lipid IVA (H. pylori): 2, 1
- (5R)-carbapenem carboxylate biosynthesis: 2, 4
- adenosylcobalamin biosynthesis from adenosylcobinamide-GDP I: 2, 1
- phenyl adenosylcobamide biosynthesis from adenosylcobinamide-GDP: 2, 1
- 4-methylphenyl adenosylcobamide biosynthesis from adenosylcobinamide-GDP: 2, 1
- adeninyl adenosylcobamide biosynthesis from adenosylcobinamide-GDP: 2, 1
- 2-methyladeninyl adenosylcobamide biosynthesis from adenosylcobinamide-GDP: 2, 1
- 5-methoxy-6-methylbenzimidazolyl adenosylcobamide biosynthesis from adenosylcobinamide-GDP: 2, 1
- 5-methoxybenzimidazolyl adenosylcobamide biosynthesis from adenosylcobinamide-GDP: 2, 1
- 5-methylbenzimidazolyl adenosylcobamide biosynthesis from adenosylcobinamide-GDP: 2, 1
- 5-hydroxybenzimidazolyl adenosylcobamide biosynthesis from adenosylcobinamide-GDP: 2, 1
- benzimidazolyl adenosylcobamide biosynthesis from adenosylcobinamide-GDP: 2, 1
- adenosylcobalamin biosynthesis from adenosylcobinamide-GDP II: 2, 1
- 4-toluenesulfonate degradation I: 2, 2
- formaldehyde oxidation V (bacillithiol-dependent): 2, 1
- formaldehyde oxidation III (mycothiol-dependent): 2, 1
- conversion of succinate to propanoate: 2, 5
- PYR-TO-BUT-NADPH: 2, 3
- MQL6-NADH-OXIDO: 2, 1
- NADH to cytochrome bo oxidase electron transfer II: 2, 16
- NADH to cytochrome bd oxidase electron transfer II: 2, 15
- 4-amino-2-methyl-5-diphosphomethylpyrimidine biosynthesis: 2, 1
- BAI-PWY: 2, 1
- bile acid 7alpha-dehydroxylation: 2, 1
- NADH repair (prokaryotes): 2, 1
- NADPH repair (prokaryotes): 2, 1
- [2Fe-2S] iron-sulfur cluster biosynthesis: 2, 2
- bis(guanylyl molybdopterin) cofactor sulfurylation: 2, 2
- cytidylyl molybdenum cofactor sulfurylation: 2, 2
- L-alanine biosynthesis III: 2, 2
- iso-bile acids biosynthesis I: 2, 1
- iso-bile acids biosynthesis II: 2, 1
- tetrapyrrole biosynthesis II (from glycine): 1, 2
- arsenate detoxification III (mycothiol): 1, 3
- arsenate detoxification II: 1, 3
- roxarsone degradation I: 1, 3
- PWY-8421: 1, 3
- PWY-8422: 1, 3
- PWY-8423: 1, 3
- PWY2B4Q-9: 1, 3
- cyanate degradation: 1, 1
- H2CO3-ANHYDRASE: 1, 1
- CO2 fixation into oxaloacetate (anaplerotic): 1, 1
- guadinomine B biosynthesis: 1, 1
- adenine and adenosine salvage VI: 1, 0
- methylglyoxal degradation VII: 1, 4
- sulfoacetaldehyde degradation I: 1, 1
- sulfolactate degradation II: 1, 1
- L-glutamate degradation I: 1, 1
- ethene biosynthesis IV (engineered): 1, 1
- L-glutamine degradation II: 1, 3
- L-glutamate biosynthesis III: 1, 3
- 5-oxo-L-proline metabolism: 1, 1
- L-alanine biosynthesis II: 1, 1
- PWY-8189: 1, 1
- trans-4-hydroxy-L-proline degradation II: 1, 7
- D-galacturonate degradation II: 1, 7
- D-galactarate degradation II: 1, 7
- D-glucarate degradation II: 1, 7
- D-glucuronate degradation II: 1, 7
- L-lyxonate degradation: 1, 7
- oxalate degradation IV: 1, 2
- UDP-alpha-D-glucuronate biosynthesis (from UDP-glucose): 1, 2
- glycine biosynthesis III: 1, 4
- L-alanine degradation IV: 1, 1
- CMP-N-acetylneuraminate biosynthesis II (bacteria): 1, 1
- UDP-N-acetyl-alpha-D-mannosaminouronate biosynthesis: 1, 1
- Salmonella enterica serotype O:54 O antigen biosynthesis: 1, 1
- Escherichia coli serotype O:85/Salmonella enterica serotype O:17 O antigen biosynthesis: 1, 1
- Escherichia coli serotype O:1B/Salmonella enterica serotype O:42 O antigen biosynthesis: 1, 1
- UDP-N-acetyl-D-galactosamine biosynthesis I: 1, 3
- desferrioxamine E biosynthesis: 1, 1
- desferrioxamine B biosynthesis: 1, 1
- bisucaberin biosynthesis: 1, 1
- PWY0-1601: 1, 1
- glycolate and glyoxylate degradation II: 1, 1
- L-asparagine biosynthesis II: 1, 1
- PWY-8402: 1, 2
- PWY-8419: 1, 4
- glutathione biosynthesis: 1, 1
- ophthalmate biosynthesis: 1, 1
- formate oxidation to CO2: 1, 3
- oxalate degradation VI: 1, 3
- roseoflavin biosynthesis: 1, 1
- putrescine biosynthesis I: 1, 2
- spermidine biosynthesis III: 1, 2
- arginine dependent acid resistance: 1, 2
- L-arginine degradation III (arginine decarboxylase/agmatinase pathway): 1, 2
- D-cycloserine biosynthesis: 1, 1
- formaldehyde oxidation IV (thiol-independent): 1, 2
- thiamine salvage I: 1, 1
- putrescine biosynthesis III: 1, 2
- L-homophenylalanine biosynthesis: 1, 2
- vancomycin resistance I: 1, 1
- PWY-8274: 1, 1
- 4-aminobutanoate degradation I: 1, 6
- N-methylpyrrolidone degradation: 1, 6
- nicotine degradation I (pyridine pathway): 1, 6
- 4-aminobutanoate degradation II: 1, 6
- nicotine degradation II (pyrrolidine pathway): 1, 6
- jadomycin biosynthesis: 1, 4
- 3-oxoadipate degradation: 1, 3
- 4-methylcatechol degradation (ortho cleavage): 1, 3
- glycerol degradation I: 1, 1
- L-cysteine degradation III: 1, 2
- pyrimidine nucleobases salvage I: 1, 1
- glycerol degradation V: 1, 2
- glycerol degradation II: 1, 2
- cytidine-5'-diphosphate-glycerol biosynthesis: 1, 3
- L-glucose degradation: 1, 1
- ascorbate glutathione cycle: 1, 1
- L-histidine degradation I: 1, 2
- L-histidine degradation II: 1, 2
- AC-BUT-COATRANS: 1, 2
- 4-methylphenol degradation to protocatechuate: 1, 6
- 4-hydroxybenzoate biosynthesis II (bacteria): 1, 1
- phenolphthiocerol biosynthesis: 1, 1
- p-HBAD biosynthesis: 1, 1
- polybrominated phenols biosynthesis: 1, 1
- polybrominated dihydroxylated diphenyl ethers biosynthesis: 1, 1
- spongiadioxin C biosynthesis: 1, 1
- CMP-2-keto-3-deoxy-D-glycero-D-galacto-nononate biosynthesis: 1, 0
- PWY3O-1743: 1, 0
- UDP-alpha-D-galacturonate biosynthesis I (from UDP-D-glucuronate): 1, 1
- ARGDEGRAD-PWY2: 1, 1
- L-citrulline degradation: 1, 1
- benzoate degradation II (aerobic and anaerobic): 1, 1
- L-threonine degradation III (to methylglyoxal): 1, 2
- UDP-beta-L-arabinose biosynthesis I (from UDP-alpha-D-xylose): 1, 2
- acinetobactin biosynthesis: 1, 1
- anguibactin biosynthesis: 1, 1
- vanchrobactin biosynthesis: 1, 1
- myxochelin A and B biosynthesis: 1, 1
- geranyl diphosphate biosynthesis: 1, 1
- taurine biosynthesis I: 1, 1
- L-glutamate degradation IX (via 4-aminobutanoate): 1, 1
- taurine degradation III: 1, 1
- vitamin B6 degradation: 1, 2
- bacilysin biosynthesis: 1, 3
- chloramphenicol biosynthesis: 1, 2
- 2,3-dihydroxybenzoate biosynthesis: 1, 1
- salicylate biosynthesis I: 1, 1
- 3-dimethylallyl-4-hydroxybenzoate biosynthesis: 1, 5
- glucose degradation (oxidative): 1, 1
- L-ascorbate biosynthesis VI (engineered pathway): 1, 1
- beta-(1,4)-mannan degradation: 1, 1
- beta-1,4-D-mannosyl-N-acetyl-D-glucosamine degradation: 1, 1
- ferulate degradation: 1, 3
- fucose degradation: 1, 2
- gentisate degradation II: 1, 1
- D-xylose degradation VI: 1, 1
- L-arabinose degradation V: 1, 1
- phenylethylamine degradation I: 1, 7
- phenylethylamine degradation II: 1, 7
- styrene degradation: 1, 7
- phenylethanol degradation: 1, 7
- TYR-DEG-4HPAC: 1, 1
- catechol degradation to 2-hydroxypentadienoate II: 1, 6
- protocatechuate degradation III (para-cleavage pathway): 1, 6
- 4-amino-3-hydroxybenzoate degradation: 1, 6
- 2,3-dihydroxybenzoate degradation: 1, 6
- dTDP-4-O-demethyl-beta-L-noviose biosynthesis: 1, 1
- dTDP-L-daunosamine biosynthesis: 1, 1
- dTDP-sibirosamine biosynthesis: 1, 1
- spermine biosynthesis: 1, 0
- L-ascorbate biosynthesis III: 1, 2
- 2-keto-L-gulonate biosynthesis: 1, 2
- naphthalene degradation (aerobic): 1, 2
- carbaryl degradation: 1, 2
- gallate biosynthesis: 1, 0
- quinate degradation I: 1, 0
- L-arginine degradation VIII (arginine oxidase pathway): 1, 6
- L-arginine degradation IX (arginine:pyruvate transaminase pathway): 1, 6
- 8-amino-7-oxononanoate biosynthesis III: 1, 2
- 8-amino-7-oxononanoate biosynthesis II: 1, 2
- gentisate degradation I: 1, 1
- 5-nitroanthranilate degradation: 1, 1
- Kdo transfer to lipid IVA II: 1, 1
- Kdo transfer to lipid IVA (Vibrio cholerae serogroup O1 El Tor): 1, 1
- lactose degradation II: 1, 2
- cyclohexanol degradation: 1, 3
- nylon-6 oligomer degradation: 1, 3
- 4-aminobenzoate biosynthesis II: 1, 3
- benzoyl-CoA degradation II (anaerobic): 1, 1
- GDP-D-glycero-alpha-D-manno-heptose biosynthesis: 1, 1
- taurine degradation I: 1, 1
- two-component alkanesulfonate monooxygenase: 1, 0
- dibenzothiophene desulfurization: 1, 0
- pyoverdine I biosynthesis: 1, 1
- rhizobactin 1021 biosynthesis: 1, 1
- ectoine degradation: 1, 1
- baumannoferrin biosynthesis: 1, 1
- sulfoacetaldehyde degradation II: 1, 2
- bryostatin biosynthesis: 1, 5
- pederin biosynthesis: 1, 5
- PWY-8438: 1, 5
- acyl-CoA hydrolysis: 1, 1
- acyl carrier protein metabolism: 1, 2
- acyl carrier protein activation: 1, 2
- petrobactin biosynthesis: 1, 2
- very long chain fatty acid biosynthesis I: 1, 3
- nitrate reduction VIIIb (dissimilatory): 1, 12
- queuosine biosynthesis: 1, 1
- queuosine biosynthesis II (queuine salvage): 1, 1
- queuosine biosynthesis III (queuosine salvage): 1, 1
- sterol biosynthesis (methylotrophs): 1, 1
- (Kdo)2-lipid A biosynthesis I: 1, 1
- lipoate biosynthesis and incorporation III (Bacillus): 1, 1
- lipoate biosynthesis and incorporation I: 1, 1
- beta myrcene degradation: 1, 3
- L-carnitine degradation I: 1, 1
- D-galactarate degradation I: 1, 1
- D-glucarate degradation I: 1, 1
- glycolate and glyoxylate degradation I: 1, 1
- 2-O-alpha-mannosyl-D-glycerate degradation: 1, 1
- creatinine degradation III: 1, 2
- malonate degradation I (biotin-independent): 1, 0
- octaprenyl diphosphate biosynthesis: 1, 1
- all-trans-decaprenyl diphosphate biosynthesis: 1, 1
- L-arginine degradation VII (arginase 3 pathway): 1, 1
- L-ornithine degradation I (L-proline biosynthesis): 1, 1
- L-proline biosynthesis II (from arginine): 1, 1
- L-malate degradation I: 1, 2
- dTDP-N-acetylthomosamine biosynthesis: 1, 1
- pyruvate to cytochrome bd oxidase electron transfer: 1, 3
- taurine biosynthesis II: 1, 1
- phenazine-1-carboxylate biosynthesis: 1, 1
- validamycin biosynthesis: 1, 1
- L-rhamnose degradation III: 1, 1
- D-threitol degradation: 1, 1
- L-threitol degradation: 1, 1
- erythritol degradation II: 1, 1
- erythritol degradation I: 1, 1
- D-apionate degradation II (RLP decarboxylase): 1, 1
- D-apionate degradation I (xylose isomerase family decarboxylase): 1, 1
- diazepinomicin biosynthesis: 1, 1
- dimethylsulfoniopropanoate biosynthesis III (algae and phytoplankton): 1, 2
- acetate formation from acetyl-CoA (succinate): 1, 1
- dimethyl sulfoxide degradation: 1, 3
- phosphatidylinositol biosynthesis I (bacteria): 1, 1
- di-myo-inositol phosphate biosynthesis: 1, 1
- mycothiol biosynthesis: 1, 1
- arsenite oxidation I (respiratory): 1, 7
- arsenite to oxygen electron transfer (via azurin): 1, 7
- NADPH to cytochrome c oxidase via plastocyanin: 1, 7
- PWY1: 1, 7
- 5,6-dimethylbenzimidazole biosynthesis II (anaerobic): 1, 1
- PWY-8095: 1, 1
- PWY-8096: 1, 1
- PWY-8097: 1, 1
- PWY-8431: 1, 0
- D-serine degradation: 1, 0
- L-tryptophan degradation II (via pyruvate): 1, 0
- NA-TRANSLOCATING-RNF: 1, 3
- (1,4)-beta-D-xylan degradation: 1, 1
- trehalose biosynthesis V: 1, 1
- pyruvate to cytochrome bo oxidase electron transfer: 1, 4
- glycerol-3-phosphate to cytochrome bo oxidase electron transfer: 1, 4
- D-lactate to cytochrome bo oxidase electron transfer: 1, 4

Biomass reaction Bacterial Gram-negative biomass reaction: 34.9229 H2O + 0.00338811 TPP + 0.00338811 Riboflavin + 40.1655 ATP + 0.00338811 NAD + 0.00729445 Fe2+ + 0.00729445 fe3 + 0.00338811 NADP + 0.00338811 CoA + 0.136423 UTP + 0.00338811 FAD + 0.145888 L-Methionine + 0.00338811 S-Adenosyl-L-methionine + 0.204842 L-Serine + 0.249808 L-Glutamate + 0.249808 L-Glutamine + 0.487625 L-Alanine + 0.00338811 Pyridoxal phosphate + 0.00338811 Heme + 0.203372 GTP + 0.228824 L-Aspartate + 0.581552 Glycine + 0.325749 L-Lysine + 0.228824 L-Asparagine + 0.00338811 GSH + 0.00729445 Sulfate + 0.280784 L-Arginine + 0.126318 CTP + 0.00338811 Putrescine + 0.0539585 L-Tryptophan + 0.175865 L-Phenylalanine + 0.130899 L-Tyrosine + 0.240815 L-Threonine + 0.0869331 L-Cysteine + 0.00338811 Tetrahydrofolate + 0.00338811 10-Formyltetrahydrofolate + 0.00338811 5-Methyltetrahydrofolate + 0.427671 L-Leucine + 0.0246833 dATP + 0.0899308 L-Histidine + 0.401691 L-Valine + 0.209839 L-Proline + 0.0254861 dCTP + 0.0254861 dGTP + 0.00338811 Spermidine + 0.0246833 TTP + 0.275788 L-Isoleucine + 0.00338811 Calomide + 0.013799 Bactoprenyl diphosphate + 0.00729445 Zn2+ + 0.00729445 Co2+ + 0.00338811 ACP + 0.00729445 Ca2+ + 0.00729445 Cu2+ + 0.00729445 K+ + 0.00338811 Menaquinone 8 + 0.00338811 2-Demethylmenaquinone 8 + 0.00729445 Mg + 0.0104044 phosphatidylethanolamine dioctadecanoyl + 0.0104044 Diisoheptadecanoylphosphatidylethanolamine + 0.0104044 Dianteisoheptadecanoylphosphatidylethanolamine + 0.00729445 Cl- + 0.00729445 Mn2+ + 0.00338811 Siroheme + 0.0104044 Phosphatidylglycerol dioctadecanoyl + 0.0104044 Stearoylcardiolipin (B. subtilis) + 0.0104044 Diisoheptadecanoylphosphatidylglycerol + 0.0104044 Isoheptadecanoylcardiolipin (B. subtilis) + 0.0104044 Dianteisoheptadecanoylphosphatidylglycerol + 0.0104044 Anteisoheptadecanoylcardiolipin (B. subtilis) + 0.013799 core oligosaccharide lipid A + 0.013799 Peptidoglycan polymer (n subunits) => 0.731928 PPi + 39.9927 Phosphate + 40 H+ + 40 ADP + 0.00338811 Cobinamide + 0.00338811 apo-ACP + 0.00338811 Dimethylbenzimidazole + 0.013799 Peptidoglycan polymer (n-1 subunits) + Biomass